Branched-Chain Amino Acid Biosynthesis|Leucine Biosynthesis in an organism or community that the file does not name
Subsystem of TBepi3256Balanced (celawson87/reverseEcology), a genome-scale metabolic model of an organism or community that the file does not name. It holds 4 reactions and 4 genes.

- CoA + H+ + 2-Isopropylmalate → Acetyl-CoA + H2O + 3-Methyl-2-oxobutanoate in the cytoplasm. 3-Carboxy-3-hydroxy-4-methylpentanoate 3-methyl-2-oxobutanoate-lyase (EC 2.3.3.13, 4.1.3.12), encoded by kb|g.236059.CDS.302.
- NAD + 3-Isopropylmalate ⇌ H+ + NADH + 2-isopropyl-3-oxosuccinate in the cytoplasm. 3-Isopropylmalate:NAD+ oxidoreductase (EC 1.1.1.85), encoded by kb|g.236059.CDS.215.
- 2-Isopropylmalate ⇌ H2O + 2-Isopropylmaleate in the cytoplasm. 2-Isopropylmalate hydro-lyase (EC 4.2.1.33), encoded by kb|g.236059.CDS.304 or kb|g.236059.CDS.305.
- 3-Isopropylmalate ⇌ H2O + 2-Isopropylmaleate in the cytoplasm. 3-Isopropylmalate hydro-lyase (EC 4.2.1.33), encoded by kb|g.236059.CDS.305 and kb|g.236059.CDS.304.

Genes: kb|g.236059.CDS.302, kb|g.236059.CDS.215, kb|g.236059.CDS.304, kb|g.236059.CDS.305